EMBL GEMs Pleurocapsa sp PCC 7327: Glycine and Serine Metabolism
Organism: Pleurocapsa sp PCC 7327
8 reactions and 8 genes.
The model file names no subsystems; reactions are grouped by the subsystem or pathway that their identifiers have in BiGG, VMH, KEGG or MetaCyc, so a group may be only a fragment of its pathway.

reaction | equation | compartment | EC | gene rule | PMID
AGTi: Alanine glyoxylate aminotransferase  irreversible | L-Alanine + Glyoxylate <=> Glycine + Pyruvate | cytosol | 2.6.1.44 | WP_015145137.1 | -
GHMT2r: Glycine hydroxymethyltransferase, reversible | L-Serine + 5,6,7,8-Tetrahydrofolate <=> Glycine + H2O + 5,10-Methylenetetrahydrofolate | cytosol | 2.1.2.1 | WP_015144199.1 | -
GLYAT: Glycine C-acetyltransferase | Acetyl-CoA + Glycine <=> L-2-Amino-3-oxobutanoate + Coenzyme A | cytosol | 2.3.1.37 | WP_015142027.1 or WP_015145978.1 | -
DSERDHr: D-serine dehydrogenase | Nicotinamide adenine dinucleotide phosphate + D-Serine <=> 2-Aminomalonate semialdehyde + H+ + Nicotinamide adenine dinucleotide phosphate - reduced | cytosol | - | WP_015143631.1 | -
LSERDHr: L-serine dehydrogenase | Nicotinamide adenine dinucleotide phosphate + L-Serine <=> 2-Aminomalonate semialdehyde + H+ + Nicotinamide adenine dinucleotide phosphate - reduced | cytosol | 1.1.1.276 | WP_015143622.1 or WP_015143631.1 | -
PGCD: Phosphoglycerate dehydrogenase | 3-Phospho-D-glycerate + Nicotinamide adenine dinucleotide => 3-Phosphohydroxypyruvate + H+ + Nicotinamide adenine dinucleotide - reduced | cytosol | 1.1.1.95 | WP_015142627.1 | -
PSERT: Phosphoserine transaminase | 3-Phosphohydroxypyruvate + L-Glutamate => 2-Oxoglutarate + O-Phospho-L-serine | cytosol | 2.6.1.52 | - | -
SERD_L: L-serine deaminase | L-Serine => Ammonium + Pyruvate | cytosol | 4.3.1.19 | WP_015143877.1 | -

Genes: WP_015145137.1, WP_015143631.1, WP_015144199.1, WP_015142027.1, WP_015145978.1, WP_015143622.1, WP_015142627.1, WP_015143877.1